One subsystem of AGORA2 Bacteroides stercoris CC31F, a genome-scale metabolic model of Bacteroides stercoris CC31F, version 2.01: 3 reactions and 2 genes.

- 2-Hydroxy-3-carboxy-6-oxo-7-methylocta-2,4-dienoate + H+ <-> 2-Hydroxy-6-oxo-7-methylocta-2,4-dienoate + CO2 in the cytosol. 2-Hydroxy-3-carboxy-6-oxo-7-methylocta-2,4-dienoate carboxy-lyase, encoded by WP_016661360.1.
- 2-Hydroxy-6-oxo-7-methylocta-2,4-dienoate + H2O <-> H+ + Isobutyrate, 2-Methylpropanoate + 2-Oxopent-4-enoate in the cytosol. 2-Hydroxy-6-oxo-7-methylocta-2,4-dienoate acylhydrolase, encoded by HMPREF1181_RS10585.
- Acetate + H+ + 2-Oxopent-4-enoate <-> 2-Hydroxy-6-oxo-hept-2,4-dienoate + H2O in the cytosol. 2-hydroxymuconic semi-aldehyde (m-xylene), encoded by HMPREF1181_RS10585.

Genes: WP_016661360.1, HMPREF1181_RS10585

Subsystem: Xylene degradation